A KEGG organism pathway
Organism: Rhodamnia argentea (silver malletwood) (Eukaryotes > Plants > Eudicots > Myrtle family) (part 1 of 12)
Derived from the reference map by orthology, which does not show that the pathway is active here.

[Reaction sequence 1]
Step 1: Acetyl-[acyl-carrier protein] + Malonyl-[acyl-carrier protein] <=> Acetoacetyl-[acp]. Acetyl-[acyl-carrier protein] + Malonyl-[acyl-carrier protein] <=> Acetoacetyl-[acp] + CO2 + Acyl-carrier protein (R04355, EC 2.3.1.179). Catalysed by 3-oxoacyl-[acyl-carrier-protein] synthase II: 115740851, 115740951, 115746735, 115750864, 115755984, 125316619.
Step 2: Acetoacetyl-[acp] <=> (3R)-3-Hydroxybutanoyl-[acyl-carrier protein]. (3R)-3-Hydroxybutanoyl-[acyl-carrier protein] + NADP+ <=> Acetoacetyl-[acp] + NADPH + H+ (R04533, EC 1.1.1.100). Catalysed by 3-oxoacyl-[acyl-carrier protein] reductase: 115730497, 115737643, 115737644, 115738964, 115749348.
Step 3: (3R)-3-Hydroxybutanoyl-[acyl-carrier protein] <=> But-2-enoyl-[acyl-carrier protein]. (3R)-3-Hydroxybutanoyl-[acyl-carrier protein] <=> But-2-enoyl-[acyl-carrier protein] + H2O (R04428, EC 4.2.1.59). Catalysed by 3-hydroxyacyl-[acyl-carrier-protein] dehydratase: 115747285.
Step 4: But-2-enoyl-[acyl-carrier protein] <=> Butyryl-[acp]. Butyryl-[acp] + NAD+ <=> But-2-enoyl-[acyl-carrier protein] + NADH + H+ (R04429, EC 1.3.1.9). Catalysed by enoyl-[acyl-carrier protein] reductase I: 115728287, 115731058. Alternatively: Butyryl-[acp] + NADP+ <=> But-2-enoyl-[acyl-carrier protein] + NADPH + H+ (R04430, EC 1.3.1.10, 1.3.1.-). Catalysed by enoyl-[acyl-carrier protein] reductase I: 115728287, 115731058; mitochondrial enoyl-[acyl-carrier protein] reductase / trans-2-enoyl-CoA reductase: 115752189.
Step 5: Butyryl-[acp] + Malonyl-[acyl-carrier protein] <=> 3-Oxohexanoyl-[acp]. Butyryl-[acp] + Malonyl-[acyl-carrier protein] <=> 3-Oxohexanoyl-[acp] + CO2 + Acyl-carrier protein (R04952, EC 2.3.1.179). Catalysed by 3-oxoacyl-[acyl-carrier-protein] synthase II: 115740851, 115740951, 115746735, 115750864, 115755984, 125316619.
Step 6: 3-Oxohexanoyl-[acp] <=> (3R)-3-Hydroxyhexanoyl-[acyl-carrier protein]. (3R)-3-Hydroxyhexanoyl-[acyl-carrier protein] + NADP+ <=> 3-Oxohexanoyl-[acp] + NADPH + H+ (R04953, EC 1.1.1.100). Catalysed by 3-oxoacyl-[acyl-carrier protein] reductase: 115730497, 115737643, 115737644, 115738964, 115749348.
Step 7: (3R)-3-Hydroxyhexanoyl-[acyl-carrier protein] <=> trans-Hex-2-enoyl-[acp]. (3R)-3-Hydroxyhexanoyl-[acyl-carrier protein] <=> trans-Hex-2-enoyl-[acp] + H2O (R04954, EC 4.2.1.59). Catalysed by 3-hydroxyacyl-[acyl-carrier-protein] dehydratase: 115747285.
Step 8: trans-Hex-2-enoyl-[acp] <=> Hexanoyl-[acp]. Hexanoyl-[acp] + NAD+ <=> trans-Hex-2-enoyl-[acp] + NADH + H+ (R04955, EC 1.3.1.9). Catalysed by enoyl-[acyl-carrier protein] reductase I: 115728287, 115731058. Alternatively: Hexanoyl-[acp] + NADP+ <=> trans-Hex-2-enoyl-[acp] + NADPH + H+ (R04956, EC 1.3.1.10, 1.3.1.-). Catalysed by enoyl-[acyl-carrier protein] reductase I: 115728287, 115731058; mitochondrial enoyl-[acyl-carrier protein] reductase / trans-2-enoyl-CoA reductase: 115752189.
Step 9: Hexanoyl-[acp] + Malonyl-[acyl-carrier protein] <=> 3-Oxooctanoyl-[acp]. Hexanoyl-[acp] + Malonyl-[acyl-carrier protein] <=> 3-Oxooctanoyl-[acp] + CO2 + Acyl-carrier protein (R04957, EC 2.3.1.179). Catalysed by 3-oxoacyl-[acyl-carrier-protein] synthase II: 115740851, 115740951, 115746735, 115750864, 115755984, 125316619.
Step 10: 3-Oxooctanoyl-[acp] <=> (3R)-3-Hydroxyoctanoyl-[acyl-carrier protein]. (3R)-3-Hydroxyoctanoyl-[acyl-carrier protein] + NADP+ <=> 3-Oxooctanoyl-[acp] + NADPH + H+ (R04536, EC 1.1.1.100). Catalysed by 3-oxoacyl-[acyl-carrier protein] reductase: 115730497, 115737643, 115737644, 115738964, 115749348.
Step 11: (3R)-3-Hydroxyoctanoyl-[acyl-carrier protein] <=> trans-Oct-2-enoyl-[acp]. (3R)-3-Hydroxyoctanoyl-[acyl-carrier protein] <=> trans-Oct-2-enoyl-[acp] + H2O (R04537, EC 4.2.1.59). Catalysed by 3-hydroxyacyl-[acyl-carrier-protein] dehydratase: 115747285.
Step 12: trans-Oct-2-enoyl-[acp] <=> Octanoyl-[acp]. Octanoyl-[acp] + NAD+ <=> trans-Oct-2-enoyl-[acp] + NADH + H+ (R04958, EC 1.3.1.9). Catalysed by enoyl-[acyl-carrier protein] reductase I: 115728287, 115731058. Alternatively: Octanoyl-[acp] + NADP+ <=> trans-Oct-2-enoyl-[acp] + NADPH + H+ (R04959, EC 1.3.1.10, 1.3.1.-). Catalysed by enoyl-[acyl-carrier protein] reductase I: 115728287, 115731058; mitochondrial enoyl-[acyl-carrier protein] reductase / trans-2-enoyl-CoA reductase: 115752189.
Step 13: Octanoyl-[acp] + Malonyl-[acyl-carrier protein] <=> 3-Oxodecanoyl-[acp]. Octanoyl-[acp] + Malonyl-[acyl-carrier protein] <=> 3-Oxodecanoyl-[acp] + CO2 + Acyl-carrier protein (R04960, EC 2.3.1.179). Catalysed by 3-oxoacyl-[acyl-carrier-protein] synthase II: 115740851, 115740951, 115746735, 115750864, 115755984, 125316619.
Step 14: 3-Oxodecanoyl-[acp] <=> (3R)-3-Hydroxydecanoyl-[acyl-carrier protein]. (3R)-3-Hydroxydecanoyl-[acyl-carrier protein] + NADP+ <=> 3-Oxodecanoyl-[acp] + NADPH (R04534, EC 1.1.1.100). Catalysed by 3-oxoacyl-[acyl-carrier protein] reductase: 115730497, 115737643, 115737644, 115738964, 115749348.
Step 15: (3R)-3-Hydroxydecanoyl-[acyl-carrier protein] <=> trans-Dec-2-enoyl-[acp]. (3R)-3-Hydroxydecanoyl-[acyl-carrier protein] <=> trans-Dec-2-enoyl-[acp] + H2O (R04535, EC 4.2.1.59). Catalysed by 3-hydroxyacyl-[acyl-carrier-protein] dehydratase: 115747285.
Step 16: trans-Dec-2-enoyl-[acp] <=> Decanoyl-[acp]. Decanoyl-[acp] + NAD+ <=> trans-Dec-2-enoyl-[acp] + NADH + H+ (R04961, EC 1.3.1.9). Catalysed by enoyl-[acyl-carrier protein] reductase I: 115728287, 115731058. Alternatively: Decanoyl-[acp] + NADP+ <=> trans-Dec-2-enoyl-[acp] + NADPH + H+ (R04962, EC 1.3.1.10, 1.3.1.-). Catalysed by enoyl-[acyl-carrier protein] reductase I: 115728287, 115731058; mitochondrial enoyl-[acyl-carrier protein] reductase / trans-2-enoyl-CoA reductase: 115752189.
Step 17: Decanoyl-[acp] + Malonyl-[acyl-carrier protein] <=> 3-Oxododecanoyl-[acp]. Decanoyl-[acp] + Malonyl-[acyl-carrier protein] <=> 3-Oxododecanoyl-[acp] + CO2 + Acyl-carrier protein (R04963, EC 2.3.1.179). Catalysed by 3-oxoacyl-[acyl-carrier-protein] synthase II: 115740851, 115740951, 115746735, 115750864, 115755984, 125316619.
Step 18: 3-Oxododecanoyl-[acp] <=> (3R)-3-Hydroxydodecanoyl-[acyl-carrier protein]. (3R)-3-Hydroxydodecanoyl-[acyl-carrier protein] + NADP+ <=> 3-Oxododecanoyl-[acp] + NADPH + H+ (R04964, EC 1.1.1.100). Catalysed by 3-oxoacyl-[acyl-carrier protein] reductase: 115730497, 115737643, 115737644, 115738964, 115749348.
Step 19: (3R)-3-Hydroxydodecanoyl-[acyl-carrier protein] <=> trans-Dodec-2-enoyl-[acp]. (3R)-3-Hydroxydodecanoyl-[acyl-carrier protein] <=> trans-Dodec-2-enoyl-[acp] + H2O (R04965, EC 4.2.1.59). Catalysed by 3-hydroxyacyl-[acyl-carrier-protein] dehydratase: 115747285.
Step 20: trans-Dodec-2-enoyl-[acp] <=> Dodecanoyl-[acyl-carrier protein]. Dodecanoyl-[acyl-carrier protein] + NAD+ <=> trans-Dodec-2-enoyl-[acp] + NADH + H+ (R04724, EC 1.3.1.9). Catalysed by enoyl-[acyl-carrier protein] reductase I: 115728287, 115731058. Alternatively: Dodecanoyl-[acyl-carrier protein] + NADP+ <=> trans-Dodec-2-enoyl-[acp] + NADPH + H+ (R04725, EC 1.3.1.10, 1.3.1.-). Catalysed by enoyl-[acyl-carrier protein] reductase I: 115728287, 115731058; mitochondrial enoyl-[acyl-carrier protein] reductase / trans-2-enoyl-CoA reductase: 115752189.
Step 21: Dodecanoyl-[acyl-carrier protein] + Malonyl-[acyl-carrier protein] <=> 3-Oxotetradecanoyl-[acp]. Dodecanoyl-[acyl-carrier protein] + Malonyl-[acyl-carrier protein] <=> 3-Oxotetradecanoyl-[acp] + CO2 + Acyl-carrier protein (R04726, EC 2.3.1.179). Catalysed by 3-oxoacyl-[acyl-carrier-protein] synthase II: 115740851, 115740951, 115746735, 115750864, 115755984, 125316619.
Step 22: 3-Oxotetradecanoyl-[acp] <=> (3R)-3-Hydroxytetradecanoyl-[acyl-carrier protein]. (3R)-3-Hydroxytetradecanoyl-[acyl-carrier protein] + NADP+ <=> 3-Oxotetradecanoyl-[acp] + NADPH + H+ (R04566, EC 1.1.1.100). Catalysed by 3-oxoacyl-[acyl-carrier protein] reductase: 115730497, 115737643, 115737644, 115738964, 115749348.
Step 23: (3R)-3-Hydroxytetradecanoyl-[acyl-carrier protein] <=> trans-Tetradec-2-enoyl-[acp]. (3R)-3-Hydroxytetradecanoyl-[acyl-carrier protein] <=> trans-Tetradec-2-enoyl-[acp] + H2O (R04568, EC 4.2.1.59). Catalysed by 3-hydroxyacyl-[acyl-carrier-protein] dehydratase: 115747285.
Step 24: trans-Tetradec-2-enoyl-[acp] <=> Tetradecanoyl-[acp]. Tetradecanoyl-[acp] + NAD+ <=> trans-Tetradec-2-enoyl-[acp] + NADH + H+ (R04966, EC 1.3.1.9). Catalysed by enoyl-[acyl-carrier protein] reductase I: 115728287, 115731058. Alternatively: Tetradecanoyl-[acp] + NADP+ <=> trans-Tetradec-2-enoyl-[acp] + NADPH + H+ (R04967, EC 1.3.1.10, 1.3.1.-). Catalysed by enoyl-[acyl-carrier protein] reductase I: 115728287, 115731058; mitochondrial enoyl-[acyl-carrier protein] reductase / trans-2-enoyl-CoA reductase: 115752189.
Step 25: Tetradecanoyl-[acp] + Malonyl-[acyl-carrier protein] <=> 3-Oxohexadecanoyl-[acp]. Tetradecanoyl-[acp] + Malonyl-[acyl-carrier protein] <=> 3-Oxohexadecanoyl-[acp] + CO2 + Acyl-carrier protein (R04968, EC 2.3.1.179). Catalysed by 3-oxoacyl-[acyl-carrier-protein] synthase II: 115740851, 115740951, 115746735, 115750864, 115755984, 125316619.
Step 26: 3-Oxohexadecanoyl-[acp] <=> (3R)-3-Hydroxypalmitoyl-[acyl-carrier protein]. (3R)-3-Hydroxypalmitoyl-[acyl-carrier protein] + NADP+ <=> 3-Oxohexadecanoyl-[acp] + NADPH + H+ (R04543, EC 1.1.1.100). Catalysed by 3-oxoacyl-[acyl-carrier protein] reductase: 115730497, 115737643, 115737644, 115738964, 115749348.
Step 27: (3R)-3-Hydroxypalmitoyl-[acyl-carrier protein] <=> trans-Hexadec-2-enoyl-[acp]. (3R)-3-Hydroxypalmitoyl-[acyl-carrier protein] <=> trans-Hexadec-2-enoyl-[acp] + H2O (R04544, EC 4.2.1.59). Catalysed by 3-hydroxyacyl-[acyl-carrier-protein] dehydratase: 115747285.
Step 28: trans-Hexadec-2-enoyl-[acp] <=> Hexadecanoyl-[acp]. Hexadecanoyl-[acp] + NAD+ <=> trans-Hexadec-2-enoyl-[acp] + NADH + H+ (R04969, EC 1.3.1.9). Catalysed by enoyl-[acyl-carrier protein] reductase I: 115728287, 115731058. Alternatively: Hexadecanoyl-[acp] + NADP+ <=> trans-Hexadec-2-enoyl-[acp] + NADPH + H+ (R04970, EC 1.3.1.10, 1.3.1.-). Catalysed by enoyl-[acyl-carrier protein] reductase I: 115728287, 115731058; mitochondrial enoyl-[acyl-carrier protein] reductase / trans-2-enoyl-CoA reductase: 115752189.

[Reaction sequence 2]
Step 1: Palmitoyl-CoA <=> trans-Hexadec-2-enoyl-CoA. Palmitoyl-CoA + FAD <=> trans-Hexadec-2-enoyl-CoA + FADH2 (R01279, EC 1.3.3.6, 1.3.8.7). Catalysed by acyl-CoA oxidase: 115727278, 115738894, 115745769, 115754476; acyl-CoA dehydrogenase: 115755884.
Step 2: trans-Hexadec-2-enoyl-CoA <=> (S)-3-Hydroxyhexadecanoyl-CoA. (S)-3-Hydroxyhexadecanoyl-CoA <=> trans-Hexadec-2-enoyl-CoA + H2O (R04738, EC 4.2.1.17). Catalysed by enoyl-CoA hydratase: 115739273; enoyl-CoA hydratase/3-hydroxyacyl-CoA dehydrogenase: 115727789, 115740609, 115751746.
Step 3: (S)-3-Hydroxyhexadecanoyl-CoA <=> 3-Oxopalmitoyl-CoA. (S)-3-Hydroxyhexadecanoyl-CoA + NAD+ <=> 3-Oxopalmitoyl-CoA + NADH + H+ (R04737, EC 1.1.1.211, 1.1.1.35). Catalysed by enoyl-CoA hydratase/3-hydroxyacyl-CoA dehydrogenase: 115727789, 115740609, 115751746.
Step 4: 3-Oxopalmitoyl-CoA <=> Tetradecanoyl-CoA + Acetyl-CoA. Tetradecanoyl-CoA + Acetyl-CoA <=> CoA + 3-Oxopalmitoyl-CoA (R03991, EC 2.3.1.16). Catalysed by acetyl-CoA acyltransferase 1: 115742470, 115743399.
Step 5: Tetradecanoyl-CoA <=> trans-Tetradec-2-enoyl-CoA. Tetradecanoyl-CoA + FAD <=> trans-Tetradec-2-enoyl-CoA + FADH2 (R03990, EC 1.3.3.6, 1.3.8.7). Catalysed by acyl-CoA oxidase: 115727278, 115738894, 115745769, 115754476; acyl-CoA dehydrogenase: 115755884.
Step 6: trans-Tetradec-2-enoyl-CoA <=> (S)-3-Hydroxytetradecanoyl-CoA. (S)-3-Hydroxytetradecanoyl-CoA <=> trans-Tetradec-2-enoyl-CoA + H2O (R04740, EC 4.2.1.17). Catalysed by enoyl-CoA hydratase: 115739273; enoyl-CoA hydratase/3-hydroxyacyl-CoA dehydrogenase: 115727789, 115740609, 115751746.
Step 7: (S)-3-Hydroxytetradecanoyl-CoA <=> 3-Oxotetradecanoyl-CoA. (S)-3-Hydroxytetradecanoyl-CoA + NAD+ <=> 3-Oxotetradecanoyl-CoA + NADH (R04739, EC 1.1.1.211, 1.1.1.35). Catalysed by enoyl-CoA hydratase/3-hydroxyacyl-CoA dehydrogenase: 115727789, 115740609, 115751746.
Step 8: 3-Oxotetradecanoyl-CoA <=> Lauroyl-CoA + Acetyl-CoA. Lauroyl-CoA + Acetyl-CoA <=> CoA + 3-Oxotetradecanoyl-CoA (R03858, EC 2.3.1.16). Catalysed by acetyl-CoA acyltransferase 1: 115742470, 115743399.
Step 9: Lauroyl-CoA <=> 2-trans-Dodecenoyl-CoA. Lauroyl-CoA + FAD <=> 2-trans-Dodecenoyl-CoA + FADH2 (R03857, EC 1.3.3.6, 1.3.8.7). Catalysed by acyl-CoA oxidase: 115727278, 115738894, 115745769, 115754476; acyl-CoA dehydrogenase: 115755884.
Step 10: 2-trans-Dodecenoyl-CoA <=> (S)-3-Hydroxydodecanoyl-CoA. (S)-3-Hydroxydodecanoyl-CoA <=> 2-trans-Dodecenoyl-CoA + H2O (R04170, EC 4.2.1.17). Catalysed by enoyl-CoA hydratase: 115739273; enoyl-CoA hydratase/3-hydroxyacyl-CoA dehydrogenase: 115727789, 115740609, 115751746.
Step 11: (S)-3-Hydroxydodecanoyl-CoA <=> 3-Oxododecanoyl-CoA. (S)-3-Hydroxydodecanoyl-CoA + NAD+ <=> 3-Oxododecanoyl-CoA + NADH + H+ (R04741, EC 1.1.1.211, 1.1.1.35). Catalysed by enoyl-CoA hydratase/3-hydroxyacyl-CoA dehydrogenase: 115727789, 115740609, 115751746.
Step 12: 3-Oxododecanoyl-CoA <=> Decanoyl-CoA + Acetyl-CoA. Decanoyl-CoA + Acetyl-CoA <=> CoA + 3-Oxododecanoyl-CoA (R04742, EC 2.3.1.16). Catalysed by acetyl-CoA acyltransferase 1: 115742470, 115743399.
Step 13: Decanoyl-CoA <=> trans-Dec-2-enoyl-CoA. Decanoyl-CoA + FAD <=> trans-Dec-2-enoyl-CoA + FADH2 (R04754, EC 1.3.3.6, 1.3.8.7). Catalysed by acyl-CoA oxidase: 115727278, 115738894, 115745769, 115754476; acyl-CoA dehydrogenase: 115755884.
Step 14: trans-Dec-2-enoyl-CoA <=> (S)-Hydroxydecanoyl-CoA. (S)-Hydroxydecanoyl-CoA <=> trans-Dec-2-enoyl-CoA + H2O (R04744, EC 4.2.1.17). Catalysed by enoyl-CoA hydratase: 115739273; enoyl-CoA hydratase/3-hydroxyacyl-CoA dehydrogenase: 115727789, 115740609, 115751746.
Step 15: (S)-Hydroxydecanoyl-CoA <=> 3-Oxodecanoyl-CoA. (S)-Hydroxydecanoyl-CoA + NAD+ <=> 3-Oxodecanoyl-CoA + NADH + H+ (R04743, EC 1.1.1.211, 1.1.1.35). Catalysed by enoyl-CoA hydratase/3-hydroxyacyl-CoA dehydrogenase: 115727789, 115740609, 115751746.
Step 16: 3-Oxodecanoyl-CoA <=> Octanoyl-CoA + Acetyl-CoA. Octanoyl-CoA + Acetyl-CoA <=> CoA + 3-Oxodecanoyl-CoA (R03778, EC 2.3.1.16). Catalysed by acetyl-CoA acyltransferase 1: 115742470, 115743399.
Step 17: Octanoyl-CoA <=> trans-Oct-2-enoyl-CoA. Octanoyl-CoA + FAD <=> trans-Oct-2-enoyl-CoA + FADH2 (R03777, EC 1.3.3.6, 1.3.8.7). Catalysed by acyl-CoA oxidase: 115727278, 115738894, 115745769, 115754476; acyl-CoA dehydrogenase: 115755884.
Step 18: trans-Oct-2-enoyl-CoA <=> (S)-3-Hydroxyoctanoyl-CoA. (S)-3-Hydroxyoctanoyl-CoA <=> trans-Oct-2-enoyl-CoA + H2O (R04746, EC 4.2.1.17). Catalysed by enoyl-CoA hydratase: 115739273; enoyl-CoA hydratase/3-hydroxyacyl-CoA dehydrogenase: 115727789, 115740609, 115751746.
Step 19: (S)-3-Hydroxyoctanoyl-CoA <=> 3-Oxooctanoyl-CoA. (S)-3-Hydroxyoctanoyl-CoA + NAD+ <=> 3-Oxooctanoyl-CoA + NADH + H+ (R04745, EC 1.1.1.211, 1.1.1.35). Catalysed by enoyl-CoA hydratase/3-hydroxyacyl-CoA dehydrogenase: 115727789, 115740609, 115751746.
Step 20: 3-Oxooctanoyl-CoA <=> Hexanoyl-CoA + Acetyl-CoA. Hexanoyl-CoA + Acetyl-CoA <=> CoA + 3-Oxooctanoyl-CoA (R04747, EC 2.3.1.16). Catalysed by acetyl-CoA acyltransferase 1: 115742470, 115743399.
Step 21: Hexanoyl-CoA <=> trans-Hex-2-enoyl-CoA. Hexanoyl-CoA + FAD <=> trans-Hex-2-enoyl-CoA + FADH2 (R04751, EC 1.3.3.6, 1.3.8.7). Catalysed by acyl-CoA oxidase: 115727278, 115738894, 115745769, 115754476; acyl-CoA dehydrogenase: 115755884.
Step 22: trans-Hex-2-enoyl-CoA <=> (S)-Hydroxyhexanoyl-CoA. (S)-Hydroxyhexanoyl-CoA <=> trans-Hex-2-enoyl-CoA + H2O (R04749, EC 4.2.1.17). Catalysed by enoyl-CoA hydratase: 115739273; enoyl-CoA hydratase/3-hydroxyacyl-CoA dehydrogenase: 115727789, 115740609, 115751746.
Step 23: (S)-Hydroxyhexanoyl-CoA <=> 3-Oxohexanoyl-CoA. (S)-Hydroxyhexanoyl-CoA + NAD+ <=> 3-Oxohexanoyl-CoA + NADH + H+ (R04748, EC 1.1.1.211, 1.1.1.35). Catalysed by enoyl-CoA hydratase/3-hydroxyacyl-CoA dehydrogenase: 115727789, 115740609, 115751746.
Step 24: 3-Oxohexanoyl-CoA <=> Butanoyl-CoA + Acetyl-CoA. Acetyl-CoA + Butanoyl-CoA <=> CoA + 3-Oxohexanoyl-CoA (R01177, EC 2.3.1.16, 2.3.1.9). Catalysed by acetyl-CoA C-acetyltransferase: 115742967, 115754570; acetyl-CoA acyltransferase 1: 115742470, 115743399.
Step 25: Butanoyl-CoA <=> Crotonoyl-CoA. Butanoyl-CoA + FAD <=> FADH2 + Crotonoyl-CoA (R01175, EC 1.3.3.6, 1.3.8.7). Catalysed by acyl-CoA oxidase: 115727278, 115738894, 115745769, 115754476; acyl-CoA dehydrogenase: 115755884.
Step 26: Crotonoyl-CoA <=> (S)-3-Hydroxybutanoyl-CoA. (S)-3-Hydroxybutanoyl-CoA <=> Crotonoyl-CoA + H2O (R03026, EC 4.2.1.17). Catalysed by enoyl-CoA hydratase: 115739273; enoyl-CoA hydratase/3-hydroxyacyl-CoA dehydrogenase: 115727789, 115740609, 115751746.
Step 27: (S)-3-Hydroxybutanoyl-CoA <=> Acetoacetyl-CoA. (S)-3-Hydroxybutanoyl-CoA + NAD+ <=> Acetoacetyl-CoA + NADH + H+ (R01975, EC 1.1.1.35). Catalysed by enoyl-CoA hydratase/3-hydroxyacyl-CoA dehydrogenase: 115727789, 115740609, 115751746.
Step 28: Acetoacetyl-CoA <=> Acetyl-CoA. 2 Acetyl-CoA <=> CoA + Acetoacetyl-CoA (R00238, EC 2.3.1.16, 2.3.1.9). Catalysed by acetyl-CoA C-acetyltransferase: 115742967, 115754570; acetyl-CoA acyltransferase 1: 115742470, 115743399.

[Reaction sequence 3 (genes listed for only part of it)]
Step 1: (S)-2,3-Epoxysqualene <=> Cycloartenol (R03200, EC 5.4.99.8). Catalysed by cycloartenol synthase: 115746638, 115749632, 115753077, 115753089.
Step 2: Cycloartenol <=> 24-Methylidenecycloartanol. Cycloartenol + S-Adenosyl-L-methionine <=> 24-Methylidenecycloartanol + S-Adenosyl-L-homocysteine (R07481, EC 2.1.1.41). Catalysed by sterol 24-C-methyltransferase: 115753046, 115753057.
Step 3: 24-Methylidenecycloartanol <=> 3beta-Hydroxy-4beta,14alpha-dimethyl-9beta,19-cyclo-5alpha-ergost-24(24(1))-en-4alpha-carboxylate. 24-Methylidenecycloartanol + 6 Ferrocytochrome b5 + 3 Oxygen + 6 H+ <=> 3beta-Hydroxy-4beta,14alpha-dimethyl-9beta,19-cyclo-5alpha-ergost-24(24(1))-en-4alpha-carboxylate + 6 Ferricytochrome b5 + 4 H2O (R12377, EC 1.14.18.10). Catalysed by plant 4,4-dimethylsterol C-4alpha-methyl-monooxygenase: 115729268, 115735737, 115736890, 115746508.
Step 4: 3beta-Hydroxy-4beta,14alpha-dimethyl-9beta,19-cyclo-5alpha-ergost-24(24(1))-en-4alpha-carboxylate <=> Cycloeucalenone. 3beta-Hydroxy-4beta,14alpha-dimethyl-9beta,19-cyclo-5alpha-ergost-24(24(1))-en-4alpha-carboxylate + NAD+ <=> Cycloeucalenone + NADH + CO2 + H+ (R12371, EC 1.1.1.418). Catalysed by plant 3beta-hydroxysteroid-4alpha-carboxylate 3-dehydrogenase: 115739197, 115741092.
Step 5: Cycloeucalenone <=> Cycloeucalenol. Reaction R12399. No gene is listed for this step.
Step 6: Cycloeucalenol <=> Obtusifoliol (R03775, EC 5.5.1.9). Catalysed by cycloeucalenol cycloisomerase: 115749463.
Step 7: Obtusifoliol <=> 4alpha-Methyl-5alpha-ergosta-8,14,24(28)-trien-3beta-ol. Obtusifoliol + 3 [Reduced NADPH---hemoprotein reductase] + 3 Oxygen <=> 4alpha-Methyl-5alpha-ergosta-8,14,24(28)-trien-3beta-ol + Formate + 3 [Oxidized NADPH---hemoprotein reductase] + 4 H2O (R05731, EC 1.14.14.154). Catalysed by sterol 14alpha-demethylase: 115753200.
Step 8: 4alpha-Methyl-5alpha-ergosta-8,14,24(28)-trien-3beta-ol <=> 4alpha-Methylfecosterol. 4alpha-Methyl-5alpha-ergosta-8,14,24(28)-trien-3beta-ol + NADPH + H+ <=> 4alpha-Methylfecosterol + NADP+ (R07483, EC 1.3.1.70). Catalysed by Delta14-sterol reductase: 115735082.
Step 9: 4alpha-Methylfecosterol <=> 24-Methylenelophenol (R07484, EC 5.3.3.5). Catalysed by cholestenol Delta-isomerase: 115745355, 115745370.
Step 10: 24-Methylenelophenol <=> 24-Ethylidenelophenol. S-Adenosyl-L-methionine + 24-Methylenelophenol <=> S-Adenosyl-L-homocysteine + 24-Ethylidenelophenol (R05776, EC 2.1.1.143). Catalysed by 24-methylenesterol C-methyltransferase: 115738682.
Step 11: 24-Ethylidenelophenol <=> 4alpha-Carboxy-stigmasta-7,24(24(1))-dien-3beta-ol. 24-Ethylidenelophenol + 6 Ferrocytochrome b5 + 3 Oxygen + 6 H+ <=> 4alpha-Carboxy-stigmasta-7,24(24(1))-dien-3beta-ol + 6 Ferricytochrome b5 + 4 H2O (R12379, EC 1.14.18.11). Catalysed by plant 4alpha-monomethylsterol monooxygenase: 115736566.
Step 12: 4alpha-Carboxy-stigmasta-7,24(24(1))-dien-3beta-ol <=> Avenastenone. 4alpha-Carboxy-stigmasta-7,24(24(1))-dien-3beta-ol + NAD+ <=> Avenastenone + NADH + CO2 + H+ (R12376, EC 1.1.1.418). Catalysed by plant 3beta-hydroxysteroid-4alpha-carboxylate 3-dehydrogenase: 115739197, 115741092.
Step 13: Avenastenone <=> Delta7-Avenasterol. Reaction R12401. No gene is listed for this step.
Step 14: Delta7-Avenasterol <=> 5-Dehydroavenasterol. Delta7-Avenasterol + 2 Ferrocytochrome b5 + Oxygen + 2 H+ <=> 5-Dehydroavenasterol + 2 Ferricytochrome b5 + 2 H2O (R07486, EC 1.14.19.20). Catalysed by Delta7-sterol 5-desaturase: 115745407.
Step 15: 5-Dehydroavenasterol <=> Isofucosterol (R07487, EC 1.3.1.21). Catalysed by 7-dehydrocholesterol reductase: 115752667.
Step 16: Isofucosterol <=> beta-Sitosterol. Isofucosterol + NADPH + H+ <=> beta-Sitosterol + NADP+ (R07488, EC 1.3.1.-). Catalysed by Delta24-sterol reductase: 115738300.
Step 17: From the product of step 9: 24-Methylenelophenol <=> 3beta-Hydroxyergosta-7,24(24(1))-dien-4alpha-carboxylate. 24-Methylenelophenol + 6 Ferrocytochrome b5 + 3 Oxygen + 6 H+ <=> 3beta-Hydroxyergosta-7,24(24(1))-dien-4alpha-carboxylate + 6 Ferricytochrome b5 + 4 H2O (R12378, EC 1.14.18.11). Catalysed by plant 4alpha-monomethylsterol monooxygenase: 115736566.
Step 18: 3beta-Hydroxyergosta-7,24(24(1))-dien-4alpha-carboxylate <=> Episterone. 3beta-Hydroxyergosta-7,24(24(1))-dien-4alpha-carboxylate + NAD+ <=> Episterone + NADH + CO2 + H+ (R12375, EC 1.1.1.418). Catalysed by plant 3beta-hydroxysteroid-4alpha-carboxylate 3-dehydrogenase: 115739197, 115741092.
Step 19: Episterone <=> Episterol. Reaction R12400. No gene is listed for this step.
Step 20: Episterol <=> 5-Dehydroepisterol. Episterol + 2 Ferrocytochrome b5 + Oxygen + 2 H+ <=> 5-Dehydroepisterol + 2 Ferricytochrome b5 + 2 H2O (R07491, EC 1.14.19.20). Catalysed by Delta7-sterol 5-desaturase: 115745407.
Step 21: 5-Dehydroepisterol <=> 24-Methylenecholesterol (R07492, EC 1.3.1.21). Catalysed by 7-dehydrocholesterol reductase: 115752667.
Step 22: 24-Methylenecholesterol <=> Campesterol. 24-Methylenecholesterol + NADPH + H+ <=> Campesterol + NADP+ (R07493, EC 1.3.1.-). Catalysed by Delta24-sterol reductase: 115738300.

[Reaction sequence 4 (genes listed for only part of it)]
Step 1: (9Z,12Z,15Z)-Octadecatrienoic acid <=> 13(S)-HPOT. (9Z,12Z,15Z)-Octadecatrienoic acid + Oxygen <=> 13(S)-HPOT (R07869, EC 1.13.11.12). Catalysed by lipoxygenase: 115731885, 115737944, 115738228, 115738835, 115753313, 115753316, 125312465.
Step 2: 13(S)-HPOT <=> (9Z,15Z)-(13S)-12,13-Epoxyoctadeca-9,11,15-trienoic acid. 13(S)-HPOT <=> (9Z,15Z)-(13S)-12,13-Epoxyoctadeca-9,11,15-trienoic acid + H2O (R07863, EC 4.2.1.92). Catalysed by hydroperoxide dehydratase: 115728996, 115737181, 115737183, 115737258, 115751636.
Step 3: (9Z,15Z)-(13S)-12,13-Epoxyoctadeca-9,11,15-trienoic acid <=> (9S,13S,15Z)-12-Oxophyto-10,15-dienoate (R03402, EC 5.3.99.6). Catalysed by allene oxide cyclase: 115728585, 115737982.
Step 4: (9S,13S,15Z)-12-Oxophyto-10,15-dienoate <=> (9S,13S,15Z)-12-Oxo-10,11-dihydrophyto-15-enoate. (9S,13S,15Z)-12-Oxo-10,11-dihydrophyto-15-enoate + NADP+ <=> (9S,13S,15Z)-12-Oxophyto-10,15-dienoate + NADPH + H+ (R03401, EC 1.3.1.42). Catalysed by 12-oxophytodienoic acid reductase: 115732218, 115740704, 115746710, 115746795, 115747251, 115756357, 115756358.
Step 5: (9S,13S,15Z)-12-Oxo-10,11-dihydrophyto-15-enoate <=> OPC8-CoA. ATP + (9S,13S,15Z)-12-Oxo-10,11-dihydrophyto-15-enoate + CoA <=> AMP + Diphosphate + OPC8-CoA (R07887, EC 6.2.1.-). Catalysed by OPC-8:0 CoA ligase 1: 115738341, 115753810.
Step 6: OPC8-CoA <=> trans-2-Enoyl-OPC8-CoA. OPC8-CoA + FAD <=> trans-2-Enoyl-OPC8-CoA + FADH2 (R07888, EC 1.3.3.6). Catalysed by acyl-CoA oxidase: 115727278, 115738894, 115745769, 115754476.
Step 7: trans-2-Enoyl-OPC8-CoA => 3-Oxo-OPC8-CoA. 3-Hydroxy-OPC8-CoA <=> trans-2-Enoyl-OPC8-CoA + H2O (R07889, EC 4.2.1.17). Catalysed by enoyl-CoA hydratase/3-hydroxyacyl-CoA dehydrogenase: 115727789, 115740609, 115751746. Alternatively: 3-Hydroxy-OPC8-CoA + NAD+ <=> 3-Oxo-OPC8-CoA + NADH + H+ (R07890, EC 1.1.1.211, 1.1.1.35). Catalysed by enoyl-CoA hydratase/3-hydroxyacyl-CoA dehydrogenase: 115727789, 115740609, 115751746.
Step 8: 3-Oxo-OPC8-CoA <=> OPC6-CoA. OPC6-CoA + Acetyl-CoA <=> CoA + 3-Oxo-OPC8-CoA (R07891, EC 2.3.1.16). Catalysed by acetyl-CoA acyltransferase 1: 115742470, 115743399.
Step 9: OPC6-CoA <=> trans-2-Enoyl-OPC6-CoA. OPC6-CoA + FAD <=> trans-2-Enoyl-OPC6-CoA + FADH2 (R07892, EC 1.3.3.6). Catalysed by acyl-CoA oxidase: 115727278, 115738894, 115745769, 115754476.
Step 10: trans-2-Enoyl-OPC6-CoA => 3-Oxo-OPC6-CoA. 3-Hydroxy-OPC6-CoA <=> trans-2-Enoyl-OPC6-CoA + H2O (R07893, EC 4.2.1.17). Catalysed by enoyl-CoA hydratase/3-hydroxyacyl-CoA dehydrogenase: 115727789, 115740609, 115751746. Alternatively: 3-Hydroxy-OPC6-CoA + NAD+ <=> 3-Oxo-OPC6-CoA + NADH + H+ (R07894, EC 1.1.1.211, 1.1.1.35). Catalysed by enoyl-CoA hydratase/3-hydroxyacyl-CoA dehydrogenase: 115727789, 115740609, 115751746.
Step 11: 3-Oxo-OPC6-CoA <=> OPC4-CoA. OPC4-CoA + Acetyl-CoA <=> CoA + 3-Oxo-OPC6-CoA (R07895, EC 2.3.1.16). Catalysed by acetyl-CoA acyltransferase 1: 115742470, 115743399.
Step 12: OPC4-CoA <=> trans-2-Enoyl-OPC4-CoA. OPC4-CoA + FAD <=> trans-2-Enoyl-OPC4-CoA + FADH2 (R07896, EC 1.3.3.6). Catalysed by acyl-CoA oxidase: 115727278, 115738894, 115745769, 115754476.
Step 13: trans-2-Enoyl-OPC4-CoA => 3-Oxo-OPC4-CoA. 3-Hydroxy-OPC4-CoA <=> trans-2-Enoyl-OPC4-CoA + H2O (R07897, EC 4.2.1.17). Catalysed by enoyl-CoA hydratase/3-hydroxyacyl-CoA dehydrogenase: 115727789, 115740609, 115751746. Alternatively: 3-Hydroxy-OPC4-CoA + NAD+ <=> 3-Oxo-OPC4-CoA + NADH + H+ (R07898, EC 1.1.1.211, 1.1.1.35). Catalysed by enoyl-CoA hydratase/3-hydroxyacyl-CoA dehydrogenase: 115727789, 115740609, 115751746.
Step 14: 3-Oxo-OPC4-CoA <=> (+)-7-Isojasmonic acid CoA. (+)-7-Isojasmonic acid CoA + Acetyl-CoA <=> CoA + 3-Oxo-OPC4-CoA (R07899, EC 2.3.1.16). Catalysed by acetyl-CoA acyltransferase 1: 115742470, 115743399.
Step 15: (+)-7-Isojasmonic acid CoA <=> (+)-7-Isojasmonic acid. Reaction R07902. No gene is listed for this step.

[Reaction sequence 5]
Step 1: Dolichyl phosphate <=> N-Acetyl-D-glucosaminyldiphosphodolichol. UDP-N-acetyl-alpha-D-glucosamine + Dolichyl phosphate <=> UMP + N-Acetyl-D-glucosaminyldiphosphodolichol (R05969, EC 2.7.8.15). Catalysed by UDP-N-acetylglucosamine--dolichyl-phosphate N-acetylglucosaminephosphotransferase: 115734106.
Step 2: N-Acetyl-D-glucosaminyldiphosphodolichol <=> N,N'-Chitobiosyldiphosphodolichol. UDP-N-acetyl-D-glucosamine + N-Acetyl-D-glucosaminyldiphosphodolichol <=> UDP + N,N'-Chitobiosyldiphosphodolichol (R05970, EC 2.4.1.141). Catalysed by beta-1,4-N-acetylglucosaminyltransferase: 115743992; beta-1,4-N-acetylglucosaminyltransferase: 115757017, 125312466.
Step 3: N,N'-Chitobiosyldiphosphodolichol <=> (GlcNAc)2 (Man)1 (PP-Dol)1. GDP-D-mannose + N,N'-Chitobiosyldiphosphodolichol <=> GDP + G00003 (R05972, EC 2.4.1.142). Catalysed by beta-1,4-mannosyltransferase: 115756482.
Step 4: (GlcNAc)2 (Man)1 (PP-Dol)1 <=> (GlcNAc)2 (Man)2 (PP-Dol)1. GDP-D-mannose + G00003 <=> GDP + G00004 (R05973, EC 2.4.1.132). Catalysed by alpha-1,3/alpha-1,6-mannosyltransferase: 115726263, 115755030.
Step 5: (GlcNAc)2 (Man)2 (PP-Dol)1 <=> (GlcNAc)2 (Man)3 (PP-Dol)1. GDP-D-mannose + G00004 <=> GDP + G00005 (R06238, EC 2.4.1.257). Catalysed by alpha-1,3/alpha-1,6-mannosyltransferase: 115726263, 115755030.
Step 6: (GlcNAc)2 (Man)3 (PP-Dol)1 <=> (GlcNAc)2 (Man)4 (PP-Dol)1. G00005 + GDP-D-mannose <=> G10526 + GDP (R06127, EC 2.4.1.131). Catalysed by alpha-1,2-mannosyltransferase: 115743620.
Step 7: (GlcNAc)2 (Man)4 (PP-Dol)1 <=> (GlcNAc)2 (Man)5 (PP-Dol)1. G10526 + GDP-D-mannose <=> G00006 + GDP (R06128, EC 2.4.1.131). Catalysed by alpha-1,2-mannosyltransferase: 115743620.
Step 8: (GlcNAc)2 (Man)5 (PP-Dol)1 <=> (GlcNAc)2 (Man)6 (PP-Dol)1. Dolichyl phosphate D-mannose + G00006 <=> Dolichyl phosphate + G10595 (R06258, EC 2.4.1.258). Catalysed by alpha-1,3-mannosyltransferase: 115750245.
Step 9: (GlcNAc)2 (Man)6 (PP-Dol)1 <=> (GlcNAc)2 (Man)7 (PP-Dol)1. Dolichyl phosphate D-mannose + G10595 <=> Dolichyl phosphate + G10596 (R06259, EC 2.4.1.259). Catalysed by alpha-1,2-mannosyltransferase: 115755082.
Step 10: (GlcNAc)2 (Man)7 (PP-Dol)1 <=> (GlcNAc)2 (Man)8 (PP-Dol)1. Dolichyl phosphate D-mannose + G10596 <=> Dolichyl phosphate + G10597 (R06260, EC 2.4.1.260). Catalysed by alpha-1,6-mannosyltransferase: 115726301.
Step 11: (GlcNAc)2 (Man)8 (PP-Dol)1 <=> (GlcNAc)2 (Man)9 (PP-Dol)1. Dolichyl phosphate D-mannose + G10597 <=> Dolichyl phosphate + G00007 (R06261, EC 2.4.1.261). Catalysed by alpha-1,2-mannosyltransferase: 115755082.
Step 12: From the substrate of step 1: Dolichyl phosphate <=> Dolichyl beta-D-glucosyl phosphate. UDP-glucose + Dolichyl phosphate <=> UDP + Dolichyl beta-D-glucosyl phosphate (R01005, EC 2.4.1.117). Catalysed by dolichyl-phosphate beta-glucosyltransferase: 115726728.
Step 13: Dolichyl beta-D-glucosyl phosphate + (GlcNAc)2 (Man)9 (PP-Dol)1 <=> (Glc)1 (GlcNAc)2 (Man)9 (PP-Dol)1. Dolichyl D-glucosyl phosphate + G00007 <=> Dolichyl phosphate + G10598 (R06262, EC 2.4.1.267). Catalysed by alpha-1,3-glucosyltransferase: 115738923.
Step 14: (Glc)1 (GlcNAc)2 (Man)9 (PP-Dol)1 <=> (Glc)2 (GlcNAc)2 (Man)9 (PP-Dol)1. Dolichyl D-glucosyl phosphate + G10598 <=> Dolichyl phosphate + G10599 (R06263, EC 2.4.1.265). Catalysed by alpha-1,3-glucosyltransferase: 115732213, 115732799.
Step 15: (Glc)2 (GlcNAc)2 (Man)9 (PP-Dol)1 <=> (Glc)3 (GlcNAc)2 (Man)9 (PP-Dol)1. Dolichyl D-glucosyl phosphate + G10599 <=> Dolichyl phosphate + G00008 (R06264, EC 2.4.1.256). Catalysed by alpha-1,2-glucosyltransferase: 115749667.

[Reaction sequence 6]
Step 1: CO2 + D-Ribulose 1,5-bisphosphate <=> 3-Phospho-D-glycerate. D-Ribulose 1,5-bisphosphate + CO2 + H2O <=> 2 3-Phospho-D-glycerate (R00024, EC 4.1.1.39). Catalysed by ribulose-bisphosphate carboxylase large chain: 125313434, 125313482, 125313564; ribulose-bisphosphate carboxylase small chain: 115734603, 115744471, 115745427.
Step 2: 3-Phospho-D-glycerate <=> 3-Phospho-D-glyceroyl phosphate. ATP + 3-Phospho-D-glycerate <=> ADP + 3-Phospho-D-glyceroyl phosphate (R01512, EC 2.7.2.3). Catalysed by phosphoglycerate kinase: 115735102, 115736509, 115738633.
Step 3: 3-Phospho-D-glyceroyl phosphate <=> D-Glyceraldehyde 3-phosphate. D-Glyceraldehyde 3-phosphate + Orthophosphate + NAD+ <=> 3-Phospho-D-glyceroyl phosphate + NADH + H+ (R01061, EC 1.2.1.12). Catalysed by glyceraldehyde 3-phosphate dehydrogenase (phosphorylating): 115736441, 115738963, 115741247, 115741558. Alternatively: D-Glyceraldehyde 3-phosphate + Orthophosphate + NADP+ <=> 3-Phospho-D-glyceroyl phosphate + NADPH + H+ (R01063, EC 1.2.1.13). Catalysed by glyceraldehyde-3-phosphate dehydrogenase (NADP+) (phosphorylating): 115738659, 115756823.
Step 4: D-Glyceraldehyde 3-phosphate <=> Glycerone phosphate (R01015, EC 5.3.1.1). Catalysed by triosephosphate isomerase (TIM): 115728011, 115735831, 115736638.
Step 5: D-Glyceraldehyde 3-phosphate + Glycerone phosphate <=> D-Fructose 1,6-bisphosphate. D-Fructose 1,6-bisphosphate <=> Glycerone phosphate + D-Glyceraldehyde 3-phosphate (R01068, EC 4.1.2.13). Catalysed by fructose-bisphosphate aldolase, class I: 115725878, 115729526, 115734547, 115735665, 115741980, 115743566, 115754142.
Step 6: D-Fructose 1,6-bisphosphate <=> D-Fructose 6-phosphate. D-Fructose 1,6-bisphosphate + H2O <=> D-Fructose 6-phosphate + Orthophosphate (R00762, EC 3.1.3.11). Catalysed by fructose-1,6-bisphosphatase I: 115737648, 115742007, 115742050, 115747351.
Step 7: D-Fructose 6-phosphate + D-Glyceraldehyde 3-phosphate <=> D-Erythrose 4-phosphate + D-Xylulose 5-phosphate (R01067, EC 2.2.1.1). Catalysed by transketolase: 115731367, 115744386, 115755321.

This pathway is Metabolic pathways - Rhodamnia argentea (silver malletwood).
KEGG pathway rarg01100
Class: Pathway map
